MetaCyc:L-citrulline biosynthesis in an organism or community that the file does not name
Subsystem of Model Exported from COBRA Toolbox (emilpaulitz/PCM), a genome-scale metabolic model of an organism or community that the file does not name. It holds 12 reactions and 6 genes.

1. L-glutamine amidohydrolase (R00256_EXP_1), EC 1.4.7.1, 2.6.1.85, 6.3.4.2, 6.3.5.5
   H2O, water + Glutamine + 2.95353 prot_G00587 → Glutamate + Ammonia  (chloroplast)
   Genes: ATJea_2G28100

2. L-ornithine:2-oxo-acid aminotransferase (reversible) (R00667_REV), EC 2.6.1.13
   Glutamate + L-glutamic + 0.448082 prot_standard → alpha-Ketoglutarate, 2-Oxoglutarate + L-Ornithine + H+, proton  (chloroplast)
   Note: Evidence and GPR from Uniprot or BRENDA

3. L-ornithine:2-oxo-acid aminotransferase (R00667), EC 2.6.1.13
   alpha-Ketoglutarate, 2-Oxoglutarate + L-Ornithine + H+, proton + 0.448082 prot_standard → Glutamate + L-glutamic  (chloroplast)
   Note: Evidence and GPR from Uniprot or BRENDA

4. (spontaneous) (R03314)
   L-glutamic → H2O, water + H+, proton + (S)-1-pyrroline-5-carboxylate  (chloroplast)

5. L-glutamine amidohydrolase (R00256_EXP_2), EC 1.4.7.1, 2.6.1.85, 6.3.4.2, 6.3.5.5
   H2O, water + Glutamine + 5.08203 prot_G00578 → Glutamate + Ammonia  (chloroplast)
   Genes: ATJea_2G40170

6. L-glutamine amidohydrolase (R00256_EXP_3), EC 1.4.7.1, 2.6.1.85, 6.3.4.2, 6.3.5.5
   H2O, water + Glutamine + 5.05549 prot_G01334 → Glutamate + Ammonia  (chloroplast)
   Genes: ATJea_5G13080

7. L-glutamine amidohydrolase (R00256_EXP_4), EC 1.4.7.1, 2.6.1.85, 6.3.4.2, 6.3.5.5
   H2O, water + Glutamine + 6.92322 prot_G01313 → Glutamate + Ammonia  (chloroplast)
   Genes: ATJea_5G52320

8. L-arginine amidinohydrolase (R00551), EC 3.5.3.1
   H2O, water + L-Arginine + 0.00931979 prot_Q9ZPF5 → L-Ornithine + Urea  (chloroplast)
   Genes: At4g08870
   Note: Imported from aragem model, gpr from Uniprot

9. L-arginine amidinohydrolase (reversible) (R00551_REV), EC 3.5.3.1
   L-Ornithine + Urea + 0.00931979 prot_Q9ZPF5 → H2O, water + L-Arginine  (chloroplast)
   Genes: At4g08870
   Note: Imported from aragem model, gpr from Uniprot

10. (spontaneous) (reversible) (R03314_REV)
   H2O, water + H+, proton + (S)-1-pyrroline-5-carboxylate → L-glutamic  (chloroplast)

11. Carbamoyl-phosphate:L-ornithine carbamoyltransferase (R01398), EC 2.1.3.3
   L-Ornithine + Carbamoyl phosphate + 0.0126741 prot_G00188 → Orthophosphate + L-Citrulline  (chloroplast)
   Genes: ATJea_1G67630

12. Carbamoyl-phosphate:L-ornithine carbamoyltransferase (reversible) (R01398_REV), EC 2.1.3.3
   Orthophosphate + L-Citrulline + 0.105617 prot_G00188 → L-Ornithine + Carbamoyl phosphate  (chloroplast)
   Genes: ATJea_1G67630

Genes: ATJea_2G28100, ATJea_2G40170, ATJea_5G13080, ATJea_5G52320, At4g08870, ATJea_1G67630